525284.18 (emmamglass/PATHGENN): Tyrosine metabolism
Organism: Gardnerella vaginalis ATCC 14019
5 reactions and 5 genes.
The model file names no subsystems; reactions are grouped by the subsystem or pathway that their identifiers have in BiGG, VMH, KEGG or MetaCyc, so a group may be only a fragment of its pathway.
The model names genes by KEGG entries, such as mtv:RVBD_0781. These are probably homologs, not this organism's own genes.

- O2 + L-Dopa → 4-(L-Alanin-3-yl)-2-hydroxy-cis,cis-muconate 6-semialdehyde + H+ in the cytosol. 3,4-Dihydroxy-L-Phenylalanine:Oxygen 4,5-Oxidoreductase (Recyclizing) (EC 1.13.11.-, 1.13.11.29), encoded by mtv:RVBD_0781.
- p-hydroxyphenylpyruvate → 4-Hydroxy-enol-phenylpyruvate in the cytosol. 3-(4-Hydroxyphenyl)pyruvate keto-enol-isomerase (EC 5.3.2.1), encoded by nop:Nos7524_1812.
- 5-Carboxy-2-oxohept-3-enedioate + H+ → 2-Hydroxyhepta-2,4-dienedioate + CO2 in the cytosol. 5-Oxopent-3-ene-1,2,5-tricarboxylate carboxy-lyase (EC 4.1.1.68), encoded by aad:TC41_0457.
- 2-Oxohept-3-enedioate ⇌ 2-Hydroxyhepta-2,4-dienedioate in the cytosol. rxn02885 (EC 5.3.2.M1, 5.3.3.-), encoded by aad:TC41_0457.
- 3,4-Dihydroxymandelaldehyde + NADH + H+ ⇌ 3,4-Dihydroxyphenylethyleneglycol + NAD in the cytosol. 3,4-Dihydroxyphenylglycolaldehyde Reductase (EC 1.1.1.1), encoded by gvg:HMPREF0421_20841 or gvg:HMPREF0421_21285.